Lysine metabolism in Erysipelotrichaceae nov ERR1022332
Subsystem of AGORA2 Erysipelotrichaceae nov ERR1022332, a genome-scale metabolic model of Erysipelotrichaceae nov ERR1022332, version 2.01. It holds 4 reactions and 3 genes.

1. N-acetyl-L,L-diaminopimelate deacetylase (DAPDA), EC 3.5.1.47
   H2O + N6-Acetyl-LL-2,6-diaminoheptanedioate <-> LL-2,6-Diaminoheptanedioate + Acetate  (cytosol)
   Genes: ERR1022332.contigs.RAST.CDS.859

2. diaminopimelate epimerase (DAPE), EC 5.1.1.7
   LL-2,6-Diaminoheptanedioate <-> meso-2,6-Diaminoheptanedioate  (cytosol)
   Genes: ERR1022332.contigs.RAST.CDS.861

3. diaminopimelate decarboxylase (DAPDC), EC 4.1.1.20
   meso-2,6-Diaminoheptanedioate + H+ -> CO2 + L-lysine  (cytosol)
   Genes: ERR1022332.contigs.RAST.CDS.2613

4. L-2-Amino-6-oxopimelate conversion to 2,3,4,5-Tetrahydrodipicolinate (spontaneous) (L2A6ODs)
   L-2-Amino-6-oxopimelate -> H2O + H+ + 2,3,4,5-Tetrahydrodipicolinate  (cytosol)

Genes: ERR1022332.contigs.RAST.CDS.859, ERR1022332.contigs.RAST.CDS.2613, ERR1022332.contigs.RAST.CDS.861